EMBL GEMs Lactobacillus helveticus CAUH18: Glycine, serine, alanine, and threonine metabolism
Organism: Lactobacillus helveticus CAUH18
3 reactions and 1 gene.
The model file names no subsystems; reactions are grouped by the subsystem or pathway that their identifiers have in BiGG, VMH, KEGG or MetaCyc, so a group may be only a fragment of its pathway.

1. HSDx, EC 1.1.1.3
   L-Homoserine + Nicotinamide adenine dinucleotide ⇌ L-Aspartate 4-semialdehyde + H+ + Nicotinamide adenine dinucleotide - reduced  (cytosol)

2. L-allo-Threonine Aldolase, EC 4.1.2.5
   L-Allo-threonine → Acetaldehyde + Glycine  (cytosol)
   Genes: WP_014562966.1

3. Threonine aldolase, EC 4.1.2.5
   L-Threonine → Acetaldehyde + Glycine  (cytosol)
   Genes: WP_014562966.1